Citric acid cycle in Cutibacterium avidum 44067
Subsystem of Propionibacterium avidum 44067 (epalanques/MSBHH), a genome-scale metabolic model of Cutibacterium avidum 44067. It holds 23 reactions and 26 genes.

- Citrate <-> Isocitrate in the cytosol. aconitase (EC 4.2.1.3), encoded by 1170318.3.peg.1169.
- H2O + cis-Aconitate <-> Isocitrate in the cytosol. aconitase (half-reaction B, Isocitrate hydro-lyase) (EC 4.2.1.3), encoded by unknown gene and g.30858.CDS.1654.
- NADP+ + Isocitrate -> NADPH + CO2 + 2-Oxoglutarate in the cytosol. isocitrate dehydrogenase (NADP) (EC 1.1.1.42), encoded by 1170318.3.peg.461.
- CO2 + Succinyl-CoA + Reduced ferredoxin <-> H+ + CoA + 2-Oxoglutarate + Oxidized ferredoxin in the cytosol. 2-oxoglutarate synthase (rev) (EC 1.2.7.3), encoded by 1170318.3.peg.296 and 1170318.3.peg.297.
- H+ + Thiamine diphosphate + 2-Oxoglutarate <-> 3-Carboxy-1-hydroxypropyl-ThPP + CO2 in the cytosol. 2-oxoglutarate dehydrogenase (EC 1.2.4.2), encoded by g.30858.CDS.382.
- lipoamide + 3-Carboxy-1-hydroxypropyl-ThPP <-> Thiamine diphosphate + S-Succinyldihydrolipoamide in the cytosol. 3-Carboxy-1-hydroxypropyl-ThPP:lipoamide (EC 1.2.4.2), encoded by g.30858.CDS.382.
- Citrate <-> H2O + cis-Aconitate in the cytosol. aconitase (half-reaction A, Citrate hydro-lyase) (EC 4.2.1.3), encoded by g.30858.CDS.1654 and unknown gene.
- Citrate -> acetate + Oxaloacetate in the cytosol. Citrate lyase (EC 4.1.3.6), encoded by g.30858.CDS.763.
- NAD+ + (S)-malate(2-) <-> H+ + NADH + Oxaloacetate in the cytosol. malate dehydrogenase (EC 1.1.1.37), encoded by 1170318.3.peg.459.
- Oxaloacetate + ITP(3-) <-> CO2 + Phosphoenolpyruvate + IDP(3-) in the cytosol. ITP oxaloacetate carboxy lyase adding ITP phosphoenolpyruvate forming, encoded by g.30858.CDS.1153.
- ATP + Oxaloacetate <-> CO2 + ADP + Phosphoenolpyruvate in the cytosol. phosphoenolpyruvate carboxykinase (EC 4.1.1.49), no gene assigned.
- Ubiquinone-8 + FADH2 <-> Ubiquinol-8 + FAD in the cytosol. succinate dehyrdogenase (EC 1.3.99.1), encoded by (g.30858.CDS.194 or g.30858.CDS.1198) and (g.30858.CDS.919 or g.30858.CDS.1054).
- H+ + CoA + Citrate -> H2O + Acetyl-CoA + Oxaloacetate in the cytosol. Oxaloacetate synthase, irreversible, encoded by 1170318.3.peg.2248 or 1170318.3.peg.817.
- Fumarate + Menaquinol 8 -> Menaquinone 8 + Succinate in the cytosol. fumarate reductase (EC 1.3.99.1), encoded by (1170318.3.peg.1292 and 1170318.3.peg.1293 and 1170318.3.peg.1294) or (1170318.3.peg.802 and 1170318.3.peg.803 and 1170318.3.peg.804).
- Menaquinone 8 + Succinate -> Fumarate + Menaquinol 8 in the cytosol. succinate dehydrogenase (irreversible) (menaquinone8), encoded by (1170318.3.peg.1292 and 1170318.3.peg.1293 and 1170318.3.peg.1294) or (1170318.3.peg.802 and 1170318.3.peg.803 and 1170318.3.peg.804).
- Fumarate + 2-Demethylmenaquinol 8 -> 2-Demethylmenaquinone 8 + Succinate in the cytosol. fumarate reductase (EC 1.3.99.1), encoded by (1170318.3.peg.1292 and 1170318.3.peg.1293 and 1170318.3.peg.1294) or (1170318.3.peg.802 and 1170318.3.peg.803 and 1170318.3.peg.804).
- FAD + Succinate <-> Fumarate + FADH2 in the cytosol. succinate dehydrogenase (EC 1.3.5.2), encoded by (g.30858.CDS.1054 or g.30858.CDS.919) and (g.30858.CDS.194 or g.30858.CDS.1198) and unknown gene.
- H2O + Fumarate <-> (S)-malate(2-) in the cytosol. fumarase (EC 4.2.1.2), encoded by 1170318.3.peg.2229.
- NAD+ + (S)-malate(2-) -> NADH + CO2 + pyruvate in the cytosol. malic enzyme (NAD) (EC 1.1.1.38), encoded by g.30858.CDS.1370 or g.30858.CDS.1709.
- Fumarate + Ubiquinol-8 -> Ubiquinone-8 + Succinate in the cytosol. fumarate reductase (EC 1.3.99.1), no gene assigned.
- Ubiquinone-8 + Succinate -> Fumarate + Ubiquinol-8 in the cytosol. succinate dehydrogenase (irreversible) (EC 1.3.5.2), encoded by (1170318.3.peg.1292 and 1170318.3.peg.1293 and 1170318.3.peg.1294) or (1170318.3.peg.802 and 1170318.3.peg.803 and 1170318.3.peg.804).
- CoA + ATP + Succinate <-> phosphate + ADP + Succinyl-CoA in the cytosol. succinyl-CoA synthetase (ADP-forming) (EC 6.2.1.5), encoded by 1170318.3.peg.444 and 1170318.3.peg.445.
- dihydrolipoamide + Succinyl-CoA -> CoA + S-Succinyldihydrolipoamide in the cytosol. succinyl-CoA:enzyme N6-(dihydrolipoyl)lysine S-succinyltransferase, irreversible, encoded by g.30858.CDS.382.

Genes: g.30858.CDS.382, 1170318.3.peg.1169, g.30858.CDS.1654, g.30858.CDS.763, 1170318.3.peg.1292, 1170318.3.peg.1293, 1170318.3.peg.1294, 1170318.3.peg.802, 1170318.3.peg.803, 1170318.3.peg.804, 1170318.3.peg.2229, 1170318.3.peg.459, g.30858.CDS.1370, g.30858.CDS.1709, g.30858.CDS.1153, 1170318.3.peg.296, 1170318.3.peg.297, g.30858.CDS.1054, g.30858.CDS.919, g.30858.CDS.194, g.30858.CDS.1198, 1170318.3.peg.444, 1170318.3.peg.445, 1170318.3.peg.461, 1170318.3.peg.2248, 1170318.3.peg.817